Microbial metabolism in diverse environments - Acinetobacter pittii (part 2 of 3)
KEGG pathway acc01120
Organism: Acinetobacter pittii (Prokaryotes > Bacteria > other Gammaproteobacteria > Acinetobacter)
Projected from a reference pathway through KEGG orthologs, so not all of it need apply to this organism.

## Further reactions
- (S)-3-Hydroxybutanoyl-CoA <=> Acetoacetyl-CoA. (S)-3-Hydroxybutanoyl-CoA + NAD+ <=> Acetoacetyl-CoA + NADH + H+ (R01975, EC 1.1.1.35). Catalysed by 3-hydroxyacyl-CoA dehydrogenase / enoyl-CoA hydratase / 3-hydroxybutyryl-CoA epimerase: fadJ; 3-hydroxyacyl-CoA dehydrogenase / enoyl-CoA hydratase / 3-hydroxybutyryl-CoA epimerase / enoyl-CoA isomerase: fadB.
- Acetoacetyl-CoA <=> Acetyl-CoA. 2 Acetyl-CoA <=> CoA + Acetoacetyl-CoA (R00238, EC 2.3.1.16, 2.3.1.9). Catalysed by acetyl-CoA C-acetyltransferase: thlA (BDGL_001094), fadI (BDGL_001535), thlA (BDGL_002304), fadA (BDGL_002313); acetyl-CoA acyltransferase: fadA.
- Oxaloacetate + Acetyl-CoA <=> Citrate. Citrate + CoA <=> Acetyl-CoA + H2O + Oxaloacetate (R00351, EC 2.3.3.1, 2.3.3.5). Catalysed by citrate synthase: gltA (BDGL_002157); 2-methylcitrate synthase: prpC.
- Isocitrate <=> Oxalosuccinate. Isocitrate + NADP+ <=> Oxalosuccinate + NADPH + H+ (R01899, EC 1.1.1.42). Catalysed by isocitrate dehydrogenase: icd, idh.
- Oxalosuccinate <=> 2-Oxoglutarate. Oxalosuccinate <=> 2-Oxoglutarate + CO2 (R00268, EC 1.1.1.42). Catalysed by isocitrate dehydrogenase: icd, idh.
- 2-Oxoglutarate <=> L-Glutamate. L-Glutamate + NADP+ + H2O <=> 2-Oxoglutarate + Ammonia + NADPH + H+ (R00248, EC 1.4.1.13, 1.4.1.3, 1.4.1.4). Catalysed by glutamate dehydrogenase (NAD(P)+): gdhA (BDGL_002598); glutamate dehydrogenase (NADP+): gdhA (BDGL_000309); glutamate synthase (NADPH) large chain: gltB (BDGL_002653); glutamate synthase (NADPH) small chain: gltD (BDGL_002652).
- 5-Oxopentanoate <=> Glutarate. 5-Oxopentanoate + NAD+ + H2O <=> Glutarate + NADH + H+ (R02401, EC 1.2.1.20). Catalysed by succinate-semialdehyde dehydrogenase / glutarate-semialdehyde dehydrogenase: gabD (BDGL_000120), gabD (BDGL_000710), gabD (BDGL_002743).
- Glutarate <=> Glutaryl-CoA. Glutarate + Succinyl-CoA <=> Glutaryl-CoA + Succinate (R13035, EC 2.8.3.-). Catalysed by glutaryl-CoA transferase: caiB (BDGL_000726), caiB (BDGL_003569).
- Glutaryl-CoA <=> Crotonoyl-CoA. Glutaryl-CoA + Electron-transferring flavoprotein <=> Crotonoyl-CoA + Reduced electron-transferring flavoprotein + CO2 (R02488, EC 1.3.8.6). Catalysed by glutaryl-CoA dehydrogenase: gcdH (BDGL_003567).
- L-Lysine <=> D-Lysine (R00460, EC 5.1.1.10). Catalysed by amino-acid racemase: racD (BDGL_001700); amino-acid racemase: alr2 (BDGL_000716).
- Glycine <=> L-Serine. 5,10-Methylenetetrahydrofolate + Glycine + H2O <=> Tetrahydrofolate + L-Serine (R00945, EC 2.1.2.1). Catalysed by glycine hydroxymethyltransferase: glyA (BDGL_001800).
- Hydroxypyruvate <=> D-Glycerate. D-Glycerate + NAD+ <=> Hydroxypyruvate + NADH + H+ (R01388, EC 1.1.1.81). Catalysed by glyoxylate/hydroxypyruvate/2-ketogluconate reductase: tkrA (BDGL_001741).
- D-Glycerate <=> 2-Phospho-D-glycerate. D-Glycerate + ATP <=> 2-Phospho-D-glycerate + ADP (R08572, EC 2.7.1.165). Catalysed by glycerate 2-kinase: glxK (BDGL_002077).
- 2-Phospho-D-glycerate <=> Phosphoenolpyruvate. 2-Phospho-D-glycerate <=> Phosphoenolpyruvate + H2O (R00658, EC 4.2.1.11). Catalysed by enolase 1/2/3: eno (BDGL_001377).
- trans-Cinnamate <=> cis-3-(3-Carboxyethenyl)-3,5-cyclohexadiene-1,2-diol. trans-Cinnamate + Oxygen + NADH + H+ <=> cis-3-(3-Carboxyethenyl)-3,5-cyclohexadiene-1,2-diol + NAD+ (R06783, EC 1.14.12.19). Catalysed by 3-phenylpropionate/trans-cinnamate dioxygenase ferredoxin reductase component: thcD (BDGL_000228); 3-phenylpropionate/trans-cinnamate dioxygenase ferredoxin component: BDGL_001694.
- 4-Methylbenzyl alcohol <=> p-Tolualdehyde. 4-Methylbenzyl alcohol + NAD+ <=> p-Tolualdehyde + NADH + H+ (R05282, EC 1.1.1.90). Catalysed by aryl-alcohol dehydrogenase: areB (BDGL_001313).
- 2-Methylbenzyl alcohol <=> 2-Methylbenzaldehyde. 2-Methylbenzyl alcohol + NAD+ <=> 2-Methylbenzaldehyde + NADH + H+ (R05348, EC 1.1.1.90). Catalysed by aryl-alcohol dehydrogenase: areB.
- 3-Methylbenzyl alcohol <=> 3-Methylbenzaldehyde. 3-Methylbenzyl alcohol + NAD+ <=> 3-Methylbenzaldehyde + NADH + H+ (R05347, EC 1.1.1.90). Catalysed by aryl-alcohol dehydrogenase: areB.
- Acetate <=> Acetyl-CoA. ATP + Acetate + CoA <=> AMP + Diphosphate + Acetyl-CoA (R00235, EC 6.2.1.1). Catalysed by acetyl-CoA synthetase: acsA2 (BDGL_002776), acsA (BDGL_003030).
- 10-Formyltetrahydrofolate <=> 5,10-Methenyltetrahydrofolate. 5,10-Methenyltetrahydrofolate + H2O <=> 10-Formyltetrahydrofolate + H+ (R01655, EC 3.5.4.9). Catalysed by methylenetetrahydrofolate dehydrogenase (NADP+) / methenyltetrahydrofolate cyclohydrolase: folD (BDGL_002117).
- 5,10-Methenyltetrahydrofolate <=> 5,10-Methylenetetrahydrofolate. 5,10-Methylenetetrahydrofolate + NADP+ <=> 5,10-Methenyltetrahydrofolate + NADPH (R01220, EC 1.5.1.5). Catalysed by methylenetetrahydrofolate dehydrogenase (NADP+) / methenyltetrahydrofolate cyclohydrolase: folD.
- 5,10-Methylenetetrahydrofolate <=> 5-Methyltetrahydrofolate. 5-Methyltetrahydrofolate + NAD+ <=> 5,10-Methylenetetrahydrofolate + NADH + H+ (R07168, EC 1.5.1.54). Catalysed by methylenetetrahydrofolate reductase (NADH): met13 (BDGL_001239), metF (BDGL_001828).
- (2R)-3-Sulfolactate <=> 3-Sulfopyruvate. (2R)-3-Sulfolactate + NAD+ <=> 3-Sulfopyruvate + NADH + H+ (R07136, EC 1.1.1.37). Catalysed by malate dehydrogenase: mdh.
- 5-Carboxymethyl-2-hydroxymuconate <=> 5-Carboxy-2-oxohept-3-enedioate (R04379, EC 5.3.3.10). Catalysed by 5-carboxymethyl-2-hydroxymuconate isomerase: BDGL_001582.
- 3-Oxopropanoate <=> Acetyl-CoA. 3-Oxopropanoate + CoA + NAD+ <=> Acetyl-CoA + CO2 + NADH + H+ (R00705, EC 1.2.1.18, 1.2.1.27). Catalysed by malonate-semialdehyde dehydrogenase (acetylating) / methylmalonate-semialdehyde dehydrogenase: mmsA1 (BDGL_001264), mmsA (BDGL_003028).
- 3-Oxopropanoate <=> Acetyl-CoA. 3-Oxopropanoate + CoA + NADP+ <=> Acetyl-CoA + CO2 + NADPH + H+ (R00706, EC 1.2.1.18). Catalysed by malonate-semialdehyde dehydrogenase (acetylating) / methylmalonate-semialdehyde dehydrogenase: mmsA1, mmsA.
- (S)-Malate <=> Pyruvate + CO2. (S)-Malate + NADP+ <=> Pyruvate + CO2 + NADPH + H+ (R00216, EC 1.1.1.40). Catalysed by malate dehydrogenase (oxaloacetate-decarboxylating)(NADP+): maeB (BDGL_001831).
- Benzyl alcohol <=> Benzaldehyde. Benzyl alcohol + NAD+ <=> Benzaldehyde + NADH + H+ (R01763, EC 1.1.1.90). Catalysed by aryl-alcohol dehydrogenase: areB.
- Acetaldehyde <=> Acetate. Acetaldehyde + NAD+ + H2O <=> Acetate + NADH + H+ (R00710, EC 1.2.1.3). Catalysed by aldehyde dehydrogenase (NAD+): BDGL_001314.
- Acetaldehyde <=> Acetate. Acetaldehyde + NADP+ + H2O <=> Acetate + NADPH + H+ (R00711, EC 1.2.1.-). Catalysed by aldehyde dehydrogenase: aldA (BDGL_001587).
- Glycolate <=> Glyoxylate. Glycolate + NADP+ <=> Glyoxylate + NADPH + H+ (R00465, EC 1.1.1.79). Catalysed by glyoxylate/hydroxypyruvate/2-ketogluconate reductase: tkrA.
- Succinate <=> Succinyl-CoA. Succinyl-CoA + Acetate <=> Acetyl-CoA + Succinate (R10343, EC 2.8.3.18). Catalysed by succinyl-CoA:acetate CoA-transferase: cat1 (BDGL_002696).
- Fumarate + Acetoacetate <=> 4-Fumarylacetoacetate. Acetoacetate + Fumarate <=> 4-Fumarylacetoacetate + H2O (R01364, EC 3.7.1.2). Catalysed by fumarylacetoacetase: hmgB (BDGL_002882).
- (S)-Malate <=> Glyoxylate. (S)-Malate + CoA <=> Acetyl-CoA + H2O + Glyoxylate (R00472, EC 2.3.3.9). Catalysed by malate synthase: glcB (BDGL_000970).
- Phosphonoacetaldehyde <=> Acetaldehyde. Phosphonoacetaldehyde + H2O <=> Acetaldehyde + Orthophosphate (R00747, EC 3.11.1.1). Catalysed by phosphonoacetaldehyde hydrolase: phnX (BDGL_000723).
- Pyruvate <=> Acetyl-CoA. Pyruvate + CoA + NAD+ <=> Acetyl-CoA + CO2 + NADH + H+ (R00209, EC 1.2.1.104). Catalysed by pyruvate dehydrogenase E1 component: aceE (BDGL_002794); dihydrolipoyl dehydrogenase: acoD (BDGL_001064), lpdG (BDGL_002147), pdhD (BDGL_002394); pyruvate dehydrogenase E2 component (dihydrolipoyllysine-residue acetyltransferase): acoC (BDGL_001063), aceF (BDGL_002793).
- Succinate semialdehyde <=> Succinate. Succinate semialdehyde + NAD+ + H2O <=> Succinate + NADH + H+ (R00713, EC 1.2.1.16). Catalysed by succinate-semialdehyde dehydrogenase / glutarate-semialdehyde dehydrogenase: gabD.
- Succinate semialdehyde <=> Succinate. Succinate semialdehyde + NADP+ + H2O <=> Succinate + NADPH + H+ (R00714, EC 1.2.1.16, 1.2.1.79). Catalysed by succinate-semialdehyde dehydrogenase / glutarate-semialdehyde dehydrogenase: gabD.
- (S)-3-Hydroxybutanoyl-CoA <=> Acetoacetyl-CoA. (S)-3-Hydroxybutanoyl-CoA + NADP+ <=> Acetoacetyl-CoA + NADPH + H+ (R01976, EC 1.1.1.157). Catalysed by 3-hydroxybutyryl-CoA dehydrogenase: paaH, dcaH.
- 4-Methylcatechol <=> 3-Methyl-cis,cis-hexadienedioate. 4-Methylcatechol + Oxygen <=> 3-Methyl-cis,cis-hexadienedioate (R05299, EC 1.13.11.1). Catalysed by catechol 1,2-dioxygenase: catA.
- 3-Methyl-cis,cis-hexadienedioate <=> 3-Methylmuconolactone (R09229, EC 5.5.1.1). Catalysed by muconate cycloisomerase: catB.
- Oxaloacetate <=> Phosphoenolpyruvate. GTP + Oxaloacetate <=> GDP + Phosphoenolpyruvate + CO2 (R00431, EC 4.1.1.32). Catalysed by phosphoenolpyruvate carboxykinase (GTP): pckG (BDGL_002111).
- Oxaloacetate <=> Phosphoenolpyruvate. ITP + Oxaloacetate <=> IDP + Phosphoenolpyruvate + CO2 (R00726, EC 4.1.1.32). Catalysed by phosphoenolpyruvate carboxykinase (GTP): pckG.
- Adipyl-CoA <=> 5-Carboxy-2-pentenoyl-CoA. Adipyl-CoA + FAD <=> 5-Carboxy-2-pentenoyl-CoA + FADH2 (R06943, EC 1.3.99.-). Catalysed by acyl-CoA dehydrogenase: dcaA (BDGL_000725), dcaA (BDGL_000736).
- L-Glutamate <=> L-Glutamine. 2 L-Glutamate + NADP+ <=> L-Glutamine + 2-Oxoglutarate + NADPH + H+ (R00114, EC 1.4.1.13). Catalysed by glutamate synthase (NADPH) large chain: gltB; glutamate synthase (NADPH) small chain: gltD.
- L-Glutamate <=> 2-Oxoglutarate. L-Glutamate + NAD+ + H2O <=> 2-Oxoglutarate + Ammonia + NADH + H+ (R00243, EC 1.4.1.3). Catalysed by glutamate dehydrogenase (NAD(P)+): gdhA.
- 2-Oxoglutarate <=> Succinyl-CoA. 2-Oxoglutarate + CoA + NAD+ <=> Succinyl-CoA + CO2 + NADH + H+ (R08549, EC 1.2.1.105). Catalysed by 2-oxoglutarate dehydrogenase E1 component: sucA (BDGL_002149); dihydrolipoyl dehydrogenase: acoD, lpdG, pdhD; 2-oxoglutarate dehydrogenase E2 component (dihydrolipoamide succinyltransferase): sucB (BDGL_002148).
- 4-Aminobutanoate <=> Succinate semialdehyde. 4-Aminobutanoate + 2-Oxoglutarate <=> Succinate semialdehyde + L-Glutamate (R01648, EC 2.6.1.19). Catalysed by 4-aminobutyrate aminotransferase: gabT (BDGL_002744).
- L-Glutamate <=> L-Glutamyl-tRNA(Glu). tRNA(Glu) + L-Glutamate + ATP <=> L-Glutamyl-tRNA(Glu) + Diphosphate + AMP (R05578, EC 6.1.1.17). Catalysed by glutamyl-tRNA synthetase: gltX (BDGL_002673).
- L-Glutamyl-tRNA(Glu) <=> (S)-4-Amino-5-oxopentanoate. L-Glutamyl-tRNA(Glu) + NADPH + H+ <=> (S)-4-Amino-5-oxopentanoate + tRNA(Glu) + NADP+ (R04109, EC 1.2.1.70). Catalysed by glutamyl-tRNA reductase: hemA (BDGL_000104).
- (S)-4-Amino-5-oxopentanoate <=> 5-Aminolevulinate. 5-Aminolevulinate <=> (S)-4-Amino-5-oxopentanoate (R02272, EC 5.4.3.8). Catalysed by glutamate-1-semialdehyde 2,1-aminomutase: hemL (BDGL_001932).
- 5-Aminolevulinate <=> Porphobilinogen. 2 5-Aminolevulinate <=> Porphobilinogen + 2 H2O (R00036, EC 4.2.1.24). Catalysed by porphobilinogen synthase: hemB (BDGL_000171).
- Porphobilinogen <=> Hydroxymethylbilane. 4 Porphobilinogen + H2O <=> Hydroxymethylbilane + 4 Ammonia (R00084, EC 2.5.1.61). Catalysed by hydroxymethylbilane synthase: hemC (BDGL_003173).
- Hydroxymethylbilane <=> Uroporphyrinogen III. Hydroxymethylbilane <=> Uroporphyrinogen III + H2O (R03165, EC 4.2.1.75). Catalysed by uroporphyrinogen-III synthase: hemD (BDGL_003174).
- Uroporphyrinogen III <=> Precorrin 2. 2 S-Adenosyl-L-methionine + Uroporphyrinogen III <=> 2 S-Adenosyl-L-homocysteine + Precorrin 2 (R03194, EC 2.1.1.107). Catalysed by uroporphyrin-III C-methyltransferase / precorrin-2 dehydrogenase / sirohydrochlorin ferrochelatase: cysG (BDGL_002175).
- Precorrin 2 <=> Sirohydrochlorin. Precorrin 2 + NAD+ <=> Sirohydrochlorin + NADH + H+ (R03947, EC 1.3.1.76). Catalysed by uroporphyrin-III C-methyltransferase / precorrin-2 dehydrogenase / sirohydrochlorin ferrochelatase: cysG.
- Isocitrate <=> Glyoxylate. Isocitrate <=> Succinate + Glyoxylate (R00479, EC 4.1.3.1). Catalysed by isocitrate/methylisocitrate lyase: aceA.
- 3-Phospho-D-glycerate <=> 3-Phosphonooxypyruvate. 3-Phospho-D-glycerate + NAD+ <=> 3-Phosphonooxypyruvate + NADH + H+ (R01513, EC 1.1.1.95). Catalysed by D-3-phosphoglycerate dehydrogenase / 2-oxoglutarate reductase: pgdH (BDGL_001276), serA (BDGL_002617).
- D-Glyceraldehyde 3-phosphate <=> 3-Phospho-D-glycerate. D-Glyceraldehyde 3-phosphate + NADP+ + H2O <=> 3-Phospho-D-glycerate + NADPH + H+ (R01058, EC 1.2.1.9). Catalysed by glyceraldehyde-3-phosphate dehydrogenase (NADP+): gapN (BDGL_003401).
- D-Ribose 5-phosphate <=> 5-Phospho-alpha-D-ribose 1-diphosphate. ATP + D-Ribose 5-phosphate <=> AMP + 5-Phospho-alpha-D-ribose 1-diphosphate (R01049, EC 2.7.6.1). Catalysed by ribose-phosphate pyrophosphokinase: prs (BDGL_000100), prs (BDGL_001242).
- L-Serine <=> O-Acetyl-L-serine. L-Serine + Acetyl-CoA <=> O-Acetyl-L-serine + CoA (R00586, EC 2.3.1.30). Catalysed by serine O-acetyltransferase: srpH (BDGL_000790), cysE (BDGL_000844).
- Hydrogen sulfide + O-Acetyl-L-serine <=> Acetate + L-Cysteine. O-Acetyl-L-serine + Hydrogen sulfide <=> L-Cysteine + Acetate (R00897, EC 2.5.1.47). Catalysed by cysteine synthase: cysK (BDGL_003095).
- L-Serine <=> 5,10-Methylenetetrahydromethanopterin. L-Serine + 5,6,7,8-Tetrahydromethanopterin <=> 5,10-Methylenetetrahydromethanopterin + Glycine + H2O (R09099, EC 2.1.2.1). Catalysed by glycine hydroxymethyltransferase: glyA.
- 2-Phospho-D-glycerate <=> 3-Phospho-D-glycerate (R01518, EC 5.4.2.12). Catalysed by 2,3-bisphosphoglycerate-independent phosphoglycerate mutase: gpmI (BDGL_003143).
- alpha-D-Glucose 6-phosphate <=> beta-D-Fructose 6-phosphate (R02740, EC 5.3.1.9). Catalysed by glucose-6-phosphate isomerase: pgi.
- Toluate <=> cis-1,2-Dihydroxy-4-methylcyclohexa-3,5-diene-1-carboxylate. Toluate + Oxygen + NADPH + H+ <=> cis-1,2-Dihydroxy-4-methylcyclohexa-3,5-diene-1-carboxylate + NADP+ (R05291, EC 1.14.12.-). Catalysed by benzoate/toluate 1,2-dioxygenase subunit alpha: benA; benzoate/toluate 1,2-dioxygenase subunit beta: benB; benzoate/toluate 1,2-dioxygenase reductase component: benC.
- cis-1,2-Dihydroxy-4-methylcyclohexa-3,5-diene-1-carboxylate <=> 4-Methylcatechol. cis-1,2-Dihydroxy-4-methylcyclohexa-3,5-diene-1-carboxylate + NADP+ <=> 4-Methylcatechol + CO2 + NADPH + H+ (R05293, EC 1.3.1.67). Catalysed by dihydroxycyclohexadiene carboxylate dehydrogenase: benD.
- 4-Maleylacetoacetate <=> 4-Fumarylacetoacetate (R03181, EC 5.2.1.2). Catalysed by maleylacetoacetate isomerase: hmgA (BDGL_002883).
- 3,4-Dihydroxybenzoate <=> 3-Carboxy-cis,cis-muconate. 3,4-Dihydroxybenzoate + Oxygen <=> 3-Carboxy-cis,cis-muconate (R01631, EC 1.13.11.3). Catalysed by protocatechuate 3,4-dioxygenase, alpha subunit: pcaG (BDGL_001363); protocatechuate 3,4-dioxygenase, beta subunit: pcaH (BDGL_001364).
- 4-Hydroxybenzoate <=> 3,4-Dihydroxybenzoate. 4-Hydroxybenzoate + Oxygen + NADPH + H+ <=> 3,4-Dihydroxybenzoate + NADP+ + H2O (R01298, EC 1.14.13.2). Catalysed by p-hydroxybenzoate 3-monooxygenase: pobA (BDGL_000715).
- Benzoate <=> (1R,6S)-1,6-Dihydroxycyclohexa-2,4-diene-1-carboxylate. Benzoate + NADPH + H+ + Oxygen <=> (1R,6S)-1,6-Dihydroxycyclohexa-2,4-diene-1-carboxylate + NADP+ (R05622, EC 1.14.12.10). Catalysed by benzoate/toluate 1,2-dioxygenase subunit alpha: benA; benzoate/toluate 1,2-dioxygenase subunit beta: benB; benzoate/toluate 1,2-dioxygenase reductase component: benC.
- S-(Hydroxymethyl)glutathione <=> S-Formylglutathione. S-(Hydroxymethyl)glutathione + NAD+ <=> S-Formylglutathione + NADH + H+ (R06983, EC 1.1.1.284). Catalysed by S-(hydroxymethyl)glutathione dehydrogenase / alcohol dehydrogenase: adhC (BDGL_001145).
- S-Formylglutathione <=> Formate. S-Formylglutathione + H2O <=> Formate + Glutathione (R00527, EC 3.1.2.12). Catalysed by S-formylglutathione hydrolase: esd (BDGL_003552).
- Toluene <=> o-Cresol. Toluene + Oxygen + NADH + H+ <=> o-Cresol + NAD+ + H2O (R03560, EC 1.14.13.243). Catalysed by phenol/toluene 2-monooxygenase (NADH) P3/A3: mphN; phenol/toluene 2-monooxygenase (NADH) P1/A1: mphL; phenol/toluene 2-monooxygenase (NADH) P2/A2: mphM; phenol/toluene 2-monooxygenase (NADH) P4/A4: mphO; phenol/toluene 2-monooxygenase (NADH) P5/A5: mphP; phenol/toluene 2-monooxygenase (NADH) P0/A0: mphK.
- o-Cresol <=> 2,3-Dihydroxytoluene. o-Cresol + Oxygen + NADH + H+ <=> 2,3-Dihydroxytoluene + NAD+ + H2O (R03608, EC 1.14.13.243). Catalysed by phenol/toluene 2-monooxygenase (NADH) P3/A3: mphN; phenol/toluene 2-monooxygenase (NADH) P1/A1: mphL; phenol/toluene 2-monooxygenase (NADH) P2/A2: mphM; phenol/toluene 2-monooxygenase (NADH) P4/A4: mphO; phenol/toluene 2-monooxygenase (NADH) P5/A5: mphP; phenol/toluene 2-monooxygenase (NADH) P0/A0: mphK.
- Salicylate <=> Catechol. Salicylate + Oxygen + NADH + H+ <=> Catechol + CO2 + NAD+ + H2O (R00818, EC 1.14.13.1). Catalysed by salicylate hydroxylase: salR (BDGL_001688).
- D-Gluconic acid <=> 6-Phospho-D-gluconate. ATP + D-Gluconic acid <=> ADP + 6-Phospho-D-gluconate (R01737, EC 2.7.1.12). Catalysed by gluconokinase: idnK (BDGL_003400).
- D-Gluconic acid <=> 2-Keto-D-gluconic acid. D-Gluconic acid + NADP+ <=> 2-Keto-D-gluconic acid + NADPH + H+ (R01739, EC 1.1.1.215). Catalysed by glyoxylate/hydroxypyruvate/2-ketogluconate reductase: tkrA.
- L-Aspartate 4-semialdehyde <=> (2S,4S)-4-Hydroxy-2,3,4,5-tetrahydrodipicolinate. L-Aspartate 4-semialdehyde + Pyruvate <=> (2S,4S)-4-Hydroxy-2,3,4,5-tetrahydrodipicolinate + H2O (R10147, EC 4.3.3.7). Catalysed by 4-hydroxy-tetrahydrodipicolinate synthase: dapA (BDGL_000187), dapA (BDGL_002891), dapA1 (BDGL_003125).
- L-2,4-Diaminobutanoate <=> 1,3-Diaminopropane. L-2,4-Diaminobutanoate <=> 1,3-Diaminopropane + CO2 (R07650, EC 4.1.1.86). Catalysed by L-2,4-diaminobutyrate decarboxylase: ddc (BDGL_001922).
- 3-Hydroxypimeloyl-CoA <=> 3-Oxopimeloyl-CoA. 3-Hydroxypimeloyl-CoA + NAD+ <=> 3-Oxopimeloyl-CoA + NADH + H+ (R05305, EC 1.1.1.35). Catalysed by 3-hydroxyacyl-CoA dehydrogenase / enoyl-CoA hydratase / 3-hydroxybutyryl-CoA epimerase: fadJ; 3-hydroxyacyl-CoA dehydrogenase / enoyl-CoA hydratase / 3-hydroxybutyryl-CoA epimerase / enoyl-CoA isomerase: fadB.
- 3-Oxopimeloyl-CoA <=> Glutaryl-CoA. 3-Oxopimeloyl-CoA + CoA <=> Glutaryl-CoA + Acetyl-CoA (R05586, EC 2.3.1.16). Catalysed by acetyl-CoA acyltransferase: fadA.
- Xanthine <=> Urate. Xanthine + NAD+ + H2O <=> Urate + NADH + H+ (R02103, EC 1.17.1.4). Catalysed by xanthine dehydrogenase small subunit: xdhA (BDGL_001852); xanthine dehydrogenase large subunit: xdhB (BDGL_001851).
- 5-Hydroxyisourate <=> 5-Hydroxy-2-oxo-4-ureido-2,5-dihydro-1H-imidazole-5-carboxylate. 5-Hydroxyisourate + H2O <=> 5-Hydroxy-2-oxo-4-ureido-2,5-dihydro-1H-imidazole-5-carboxylate (R06601, EC 3.5.2.17). Catalysed by 5-hydroxyisourate hydrolase: yedX (BDGL_001716), BDGL_002821.
- 5-Hydroxy-2-oxo-4-ureido-2,5-dihydro-1H-imidazole-5-carboxylate <=> (S)-Allantoin. 5-Hydroxy-2-oxo-4-ureido-2,5-dihydro-1H-imidazole-5-carboxylate <=> (S)-Allantoin + CO2 (R06604, EC 4.1.1.97). Catalysed by 2-oxo-4-hydroxy-4-carboxy-5-ureidoimidazoline decarboxylase: uao (BDGL_002820).
- (S)-Allantoin <=> Allantoate. (S)-Allantoin + H2O <=> Allantoate (R02425, EC 3.5.2.5). Catalysed by allantoinase: cda1 (BDGL_002819).
- Allantoate <=> (S)-Ureidoglycolate + Urea. Allantoate + H2O <=> (S)-Ureidoglycolate + Urea (R02422, EC 3.5.3.4). Catalysed by allantoicase: alc (BDGL_002825).
- Urea <=> HCO3- + Ammonia. Urea + 2 H2O <=> HCO3- + 2 Ammonia (R13420, EC 3.5.1.5). Catalysed by urease subunit alpha: ureC (BDGL_000296); urease subunit beta: ureB (BDGL_000294); urease subunit gamma: ureA (BDGL_000293).
- Ammonia <=> L-Glutamine. ATP + L-Glutamate + Ammonia <=> ADP + Orthophosphate + L-Glutamine (R00253, EC 6.3.1.2). Catalysed by glutamine synthetase: glnA (BDGL_001841).
- (S)-Allantoin <=> (R)(-)-Allantoin (R03925, EC 5.1.99.3). Catalysed by allantoin racemase: hyuR (BDGL_000829).
- Urate <=> 5-Hydroxyisourate. Urate + NADH + H+ + Oxygen <=> 5-Hydroxyisourate + NAD+ + H2O (R09514, EC 1.14.13.113). Catalysed by FAD-dependent urate hydroxylase: aba2 (BDGL_002824).
- Acrylic acid <=> Acrylamide. Acrylic acid + Ammonia <=> Acrylamide + H2O (R05551, EC 3.5.1.4). Catalysed by amidase: gatA (BDGL_001344).
- 3'-Phosphoadenylyl sulfate <=> Adenylyl sulfate. 3'-Phosphoadenylyl sulfate + H2O <=> Adenylyl sulfate + Orthophosphate (R00508, EC 3.1.3.7). Catalysed by 3'(2'), 5'-bisphosphate nucleotidase: cysQ (BDGL_000986).
- O-Succinyl-L-homoserine + Hydrogen sulfide <=> L-Homocysteine + Succinate (R01288, EC 2.5.1.-). Catalysed by O-succinylhomoserine sulfhydrylase: metZ (BDGL_001039).
- Hydrogen sulfide <=> Polysulfide. n Hydrogen sulfide + n Quinone <=> Polysulfide + n Hydroquinone (R10152, EC 1.8.5.4). Catalysed by sulfide:quinone oxidoreductase: sqrdl (BDGL_001071).
- 3-Oxoadipate <=> 3-Oxoadipyl-CoA. Succinyl-CoA + 3-Oxoadipate <=> Succinate + 3-Oxoadipyl-CoA (R02990, EC 2.8.3.6). Catalysed by 3-oxoadipate CoA-transferase, alpha subunit: dcaI (BDGL_000738), catI (BDGL_001326), pcaI (BDGL_001371); 3-oxoadipate CoA-transferase, beta subunit: dcaJ (BDGL_000739), catJ (BDGL_001327), pcaJ (BDGL_001370).
- Thiosulfate <=> Sulfite. Thiosulfate + Cyanide ion <=> Sulfite + Thiocyanate (R01931, EC 2.8.1.1). Catalysed by thiosulfate/3-mercaptopyruvate sulfurtransferase: rhdA (BDGL_002852).
- D-Glucose 1-phosphate <=> UDP-glucose. UTP + D-Glucose 1-phosphate <=> Diphosphate + UDP-glucose (R00289, EC 2.7.7.9). Catalysed by UTP--glucose-1-phosphate uridylyltransferase: galU (BDGL_002984).
- UDP-glucose <=> UDP-glucuronate. UDP-glucose + H2O + 2 NAD+ <=> UDP-glucuronate + 2 NADH + 2 H+ (R00286, EC 1.1.1.22). Catalysed by UDPglucose 6-dehydrogenase: udg (BDGL_002985).
- O-Phospho-L-serine <=> L-Serine. O-Phospho-L-serine + H2O <=> L-Serine + Orthophosphate (R00582, EC 3.1.3.3). Catalysed by phosphoserine phosphatase: serB (BDGL_002857); phosphoserine / homoserine phosphotransferase: thrH (BDGL_002226).
- (R)-Lactate <=> Pyruvate. (R)-Lactate + NAD+ <=> Pyruvate + NADH + H+ (R00704, EC 1.1.1.28). Catalysed by D-lactate dehydrogenase (quinone): dld (BDGL_002994).
- Ethanol <=> Acetaldehyde. Ethanol + NADP+ <=> Acetaldehyde + NADPH + H+ (R00746, EC 1.1.1.2). Catalysed by alcohol/geraniol dehydrogenase (NADP+): yjgB (BDGL_002906).
- Ethanol <=> Acetaldehyde. Ethanol + NAD+ <=> Acetaldehyde + NADH + H+ (R00754, EC 1.1.1.1). Catalysed by alcohol dehydrogenase: gbsB (BDGL_001524), dhaT (BDGL_002166); S-(hydroxymethyl)glutathione dehydrogenase / alcohol dehydrogenase: adhC; alcohol dehydrogenase: dhaT (BDGL_001584).
- D-Fructose 1-phosphate <=> Glycerone phosphate. D-Fructose 1-phosphate <=> Glycerone phosphate + D-Glyceraldehyde (R02568, EC 4.1.2.13). Catalysed by fructose-bisphosphate aldolase, class II: fba.
- alpha-D-Glucose <=> beta-D-Glucose (R01602, EC 5.1.3.3). Catalysed by aldose 1-epimerase: mro (BDGL_000243).
- D-Glucono-1,5-lactone <=> D-Gluconic acid. D-Glucono-1,5-lactone + H2O <=> D-Gluconic acid (R01519, EC 3.1.1.17). Catalysed by gluconolactonase: drp35 (BDGL_001218).
- D-Glucose 1-phosphate <=> alpha-D-Glucose 6-phosphate (R00959, EC 5.4.2.2). Catalysed by phosphomannomutase / phosphoglucomutase: algC (BDGL_000151).
- Butanoyl-CoA <=> Crotonoyl-CoA. Butanoyl-CoA + FAD <=> FADH2 + Crotonoyl-CoA (R01175, EC 1.3.8.1). Catalysed by butyryl-CoA dehydrogenase: mmgC (BDGL_003032).
- Cholesterol <=> Cholest-4-en-3-one. Cholesterol + Oxygen <=> Cholest-4-en-3-one + Hydrogen peroxide (R01459, EC 1.1.3.6). Catalysed by cholesterol oxidase: choB (BDGL_000403).
